Reactions with no subsystem in Wigglesworthia glossinidia endosymbiont of Glossina brevipalpis
Subsystem of KBase model GCF_000008885.1, a genome-scale metabolic model of Wigglesworthia glossinidia endosymbiont of Glossina brevipalpis. It holds 179 reactions and 117 genes.

1. [Acyl-carrier-protein] acetyltransferase
   CoA + Myristoyl-ACP ⇌ Myristoyl-CoA + ACP  (cytosol)
   Genes: WGL_RS00500

2. myristoyl-glycerol-3-phosphate O-acyltransferase, EC 2.3.1.15
   Glycerol-3-phosphate + Myristoyl-CoA → CoA + 1-tetradecanoyl-sn-glycerol 3-phosphate  (cytosol)
   Genes: WGL_RS00745

3. myristoyl-1-acylglycerol-3-phosphate O-acyltransferase, EC 2.3.1.51
   H+ + Myristoyl-CoA + 1-tetradecanoyl-sn-glycerol 3-phosphate → CoA + 1,2-ditetradecanoyl-sn-glycerol 3-phosphate  (cytosol)
   Genes: WGL_RS02735

4. stearyl-ACP:[acyl-carrier-protein] transferase, EC 2.3.1.3
   CoA + H+ + Octodecanoyl-ACP ⇌ strcoa + ACP  (cytosol)
   Genes: WGL_RS00500

5. stearoyl-1-acylglycerol-3-phosphate O-acyltransferase, EC 2.3.1.51
   H+ + strcoa + 1-octadecanoyl-sn-glycerol 3-phosphate → CoA + 1,2-dioctadecanoyl-sn-glycerol 3-phosphate  (cytosol)
   Genes: WGL_RS02735

6. 13-methyl-tetra-decanoyl-ACP:[acyl-carrier-protein] transferase, EC 2.3.1.0
   CoA + 2 H+ + 13-methyl-tetra-decanoyl-ACP ⇌ fa3coa + ACP  (cytosol)
   Genes: WGL_RS00500

7. isopentadecanoyl-glycerol-3-phosphate O-acyltransferase, EC 2.3.1.15
   Glycerol-3-phosphate + fa3coa → CoA + 1-isopentadecanoyl-sn-glycerol 3-phosphate  (cytosol)
   Genes: WGL_RS00745

8. isopentadecanoyl-1-acylglycerol-3-phosphate O-acyltransferase, EC 2.3.1.51
   fa3coa + 1-isopentadecanoyl-sn-glycerol 3-phosphate → CoA + H+ + 1,2-diisopentadecanoyl-sn-glycerol 3-phosphate  (cytosol)
   Genes: WGL_RS02735

9. isopentadecanoyl-phosphatidate cytidylyltransferase, EC 2.7.7.41
   CTP + 1,2-diisopentadecanoyl-sn-glycerol 3-phosphate ⇌ PPi + H+ + CDP-1,2-diisopentadecanoylglycerol  (cytosol)
   Genes: WGL_RS03435

10. isopentadecanoyl-CDPdiacylglycerol:sn-glycerol-3-phosphate 3-phosphatidyltransferase, EC 2.7.8.5
   Glycerol-3-phosphate + CDP-1,2-diisopentadecanoylglycerol ⇌ CMP + Diisopentadecanoylphosphatidylglycerophosphate  (cytosol)
   Genes: WGL_RS01765

11. isopentadecanoyl-Phosphatidylglycerophosphate phosphohydrolase, EC 3.1.3.27
   H2O + Diisopentadecanoylphosphatidylglycerophosphate → Phosphate + H+ + Diisopentadecanoylphosphatidylglycerol  (cytosol)
   Genes: WGL_RS02570

12. isopentadecanoyl-cardiolipin synthase
   2 Diisopentadecanoylphosphatidylglycerol ⇌ Glycerol + Isopentadecanoylcardiolipin (B. subtilis)  (cytosol)
   Genes: WGL_RS02040

13. stearoyl-cardiolipin synthase
   2 Phosphatidylglycerol dioctadecanoyl ⇌ Glycerol + Stearoylcardiolipin (B. subtilis)  (cytosol)
   Genes: WGL_RS02040

14. isoheptadecanoyl-cardiolipin synthase
   2 Diisoheptadecanoylphosphatidylglycerol ⇌ Glycerol + Isoheptadecanoylcardiolipin (B. subtilis)  (cytosol)
   Genes: WGL_RS02040

15. anteisoheptadecanoyl-cardiolipin synthase
   2 Dianteisoheptadecanoylphosphatidylglycerol ⇌ Glycerol + Anteisoheptadecanoylcardiolipin (B. subtilis)  (cytosol)
   Genes: WGL_RS02040

16. myristoyl-cardiolipin synthase
   2 Phosphatidylglycerol ditetradecanoyl ⇌ Glycerol + Myristoylcardiolipin (B. subtilis)  (cytosol)
   Genes: WGL_RS02040

17. isohexadecanoyl-cardiolipin synthase
   2 Diisohexadecanoylphosphatidylglycerol ⇌ Glycerol + Isohexadecanoylcardiolipin (B. subtilis)  (cytosol)
   Genes: WGL_RS02040

18. palmitoyl-cardiolipin synthase
   2 Phosphatidylglycerol dihexadecanoyl ⇌ Glycerol + Palmitoylcardiolipin (B. subtilis)  (cytosol)
   Genes: WGL_RS02040

19. isotetradecanoyl-cardiolipin synthase
   2 Diisotetradecanoylphosphatidylglycerol ⇌ Glycerol + Isotetradecanoylcardiolipin (B. subtilis)  (cytosol)
   Genes: WGL_RS02040

20. anteisopentadecanoyl-cardiolipin synthase
   2 Dianteisopentadecanoylphosphatidylglycerol ⇌ Glycerol + Anteisopentadecanoylcardiolipin (B. subtilis)  (cytosol)
   Genes: WGL_RS02040

21. GramNegativeBiomass auto biomass
   35.5403 H2O + 40.1102 ATP + 0.00309647 NAD + 0.00309647 NADP + 0.00309647 CoA + 0.00309647 FAD + 0.00309647 Pyridoxal phosphate + 0.00309647 S-Adenosyl-L-methionine + 0.219088 L-Glutamate + 0.00309647 Heme + 0.00309647 Mn2+ + 0.50987 Glycine + 0.00309647 Zn2+ + 0.427934 L-Alanine + 0.135407 GTP + 0.285438 L-Lysine + 0.200831 L-Aspartate + 0.00309647 GSH + 0.00309647 Sulfate + 0.246697 L-Arginine + 0.0841036 CTP + 0.219088 L-Glutamine + 0.179456 L-Serine + 0.00309647 TPP + 0.00309647 Cu2+ + 0.127801 L-Methionine + 0.0908319 UTP + 0.00309647 Ca2+ + 0.0472019 L-Tryptophan + 0.154519 L-Phenylalanine + 0.120677 L-Tyrosine + 0.0761465 L-Cysteine + 0.00309647 Tetrahydrofolate + 0.00309647 Cl- + 0.375389 L-Leucine + 0.0248391 dATP + 0.00309647 Putrescine + 0.0792636 L-Histidine + 0.184355 L-Proline + 0.200831 L-Asparagine + 0.00309647 Co2+ + 0.352233 L-Valine + 0.211073 L-Threonine + 0.00309647 Calomide + 0.00309647 10-Formyltetrahydrofolate + 0.00309647 K+ + 0.00309647 Riboflavin + 0.00721135 dGTP + 0.00309647 Mg + 0.00309647 Spermidine + 0.241799 L-Isoleucine + 0.00309647 5-Methyltetrahydrofolate + 0.00721135 dCTP + 0.0248391 TTP + 0.00309647 Siroheme + 0.0250106 Bactoprenyl diphosphate + 0.00309647 Fe2+ + 0.00309647 fe3 + 0.00309647 ACP + 0.00309647 2-Demethylmenaquinone 8 + 0.0250106 core oligosaccharide lipid A + 0.00309647 Menaquinone 8 + 0.010648 phosphatidylethanolamine dioctadecanoyl + 0.010648 Phosphatidylglycerol dioctadecanoyl + 0.00309647 Ubiquinone-8 + 0.0250106 Peptidoglycan polymer (n subunits) + 0.010648 Diisoheptadecanoylphosphatidylethanolamine + 0.010648 Dianteisoheptadecanoylphosphatidylethanolamine + 0.010648 Diisoheptadecanoylphosphatidylglycerol + 0.010648 Dianteisoheptadecanoylphosphatidylglycerol + 0.010648 Stearoylcardiolipin (B. subtilis) + 0.010648 Isoheptadecanoylcardiolipin (B. subtilis) + 0.010648 Anteisoheptadecanoylcardiolipin (B. subtilis) + Protein biosynthesis + DNA replication + RNA transcription → 40 ADP + 39.9969 Phosphate + 0.484619 PPi + 40 H+ + 0.00309647 Dimethylbenzimidazole + 0.00309647 Cobinamide + Biomass + 0.00309647 apo-ACP + 0.0250106 Peptidoglycan polymer (n-1 subunits)  (cytosol)

22. Peptidoglycan subunit synthesis
   Undecaprenyl-diphospho-N-acetylmuramoyl--N-acetylglucosamine-L-ala-D-glu-meso-2-6-diaminopimeloyl-D-ala-D-ala + Peptidoglycan polymer (n-1 subunits) ⇌ Bactoprenyl diphosphate + Peptidoglycan polymer (n subunits)  (cytosol)
   Genes: WGL_RS03280

23. isopentadecanoyl-CDPdiacylglycerol-serine O-phosphatidyltransferase, EC 2.7.8.8
   L-Serine + CDP-1,2-diisopentadecanoylglycerol → CMP + 2 H+ + Diisopentadecanoylphosphatidylserine  (cytosol)
   Genes: WGL_RS00780

24. isopentadecanoyl-phosphatidylserine decarboxylase, EC 4.1.1.65
   2 H+ + Diisopentadecanoylphosphatidylserine ⇌ CO2 + Diisopentadecanoylphosphatidylethanolamine  (cytosol)
   Genes: WGL_RS02375

25. 2-methylbutanoyl-CoA:[acyl-carrier-protein] transferase, EC 2.3.1.0
   2-Methylbutyryl-CoA + ACP ⇌ CoA + H+ + 2-methylbutyryl-ACP  (cytosol)
   Genes: WGL_RS00500

26. 4-methyl-3-oxo-hexanoyl-ACP:malonyl-[acyl-carrier-protein] C-acyltransferase (decarboxylating), EC 2.3.1.0
   Malonyl-acyl-carrierprotein- + 2-methylbutyryl-ACP → CO2 + ACP + 4-methyl-3-oxo-hexanoyl-ACP  (cytosol)

27. 2-methylpropionyl-CoA:[acyl-carrier-protein] transferase, EC 2.3.1.0
   Isobutyryl-CoA + ACP ⇌ CoA + H+ + isobutyryl-ACP  (cytosol)
   Genes: WGL_RS00500

28. 14-methyl-hexa-decanoyl-ACP:[acyl-carrier-protein] transferase, EC 2.3.1.0
   CoA + 2 H+ + 14-methyl-hexa-decanoyl-ACP ⇌ fa12coa + ACP  (cytosol)
   Genes: WGL_RS00500

29. anteisoheptadecanoyl-1-acylglycerol-3-phosphate O-acyltransferase, EC 2.3.1.51
   fa12coa + 1-anteisoheptadecanoyl-sn-glycerol 3-phosphate → CoA + H+ + 1,2-dianteisoheptadecanoyl-sn-glycerol 3-phosphate  (cytosol)
   Genes: WGL_RS02735

30. anteisoheptadecanoyl-phosphatidate cytidylyltransferase, EC 2.7.7.41
   CTP + 1,2-dianteisoheptadecanoyl-sn-glycerol 3-phosphate ⇌ PPi + H+ + CDP-1,2-dianteisoheptadecanoylglycerol  (cytosol)
   Genes: WGL_RS03435

31. anteisoheptadecanoyl-CDPdiacylglycerol-serine O-phosphatidyltransferase, EC 2.7.8.8
   L-Serine + CDP-1,2-dianteisoheptadecanoylglycerol → CMP + 2 H+ + Dianteisoheptadecanoylphosphatidylserine  (cytosol)
   Genes: WGL_RS00780

32. anteisoheptadecanoyl-phosphatidylserine decarboxylase, EC 4.1.1.65
   2 H+ + Dianteisoheptadecanoylphosphatidylserine ⇌ CO2 + Dianteisoheptadecanoylphosphatidylethanolamine  (cytosol)
   Genes: WGL_RS02375

33. anteisoheptadecanoyl-CDPdiacylglycerol:sn-glycerol-3-phosphate 3-phosphatidyltransferase, EC 2.7.8.5
   Glycerol-3-phosphate + CDP-1,2-dianteisoheptadecanoylglycerol ⇌ CMP + Dianteisoheptadecanoylphosphatidylglycerophosphate  (cytosol)
   Genes: WGL_RS01765

34. anteisoheptadecanoyl-Phosphatidylglycerophosphate phosphohydrolase, EC 3.1.3.27
   H2O + Dianteisoheptadecanoylphosphatidylglycerophosphate → Phosphate + H+ + Dianteisoheptadecanoylphosphatidylglycerol  (cytosol)
   Genes: WGL_RS02570

35. anteisoheptadecanoyl-glycerol-3-phosphate O-acyltransferase, EC 2.3.1.15
   Glycerol-3-phosphate + fa12coa → CoA + 1-anteisoheptadecanoyl-sn-glycerol 3-phosphate  (cytosol)
   Genes: WGL_RS00745

36. 12-methyl-tetra-decanoyl-ACP:[acyl-carrier-protein] transferase, EC 2.3.1.0
   CoA + 2 H+ + 12-methyl-tetra-decanoyl-ACP ⇌ fa4coa + ACP  (cytosol)
   Genes: WGL_RS00500

37. anteisopentadecanoyl-glycerol-3-phosphate O-acyltransferase, EC 2.3.1.15
   Glycerol-3-phosphate + fa4coa → CoA + 1-anteisopentadecanoyl-sn-glycerol 3-phosphate  (cytosol)
   Genes: WGL_RS00745

38. anteisopentadecanoyl-1-acylglycerol-3-phosphate O-acyltransferase, EC 2.3.1.51
   fa4coa + 1-anteisopentadecanoyl-sn-glycerol 3-phosphate → CoA + H+ + 1,2-dianteisopentadecanoyl-sn-glycerol 3-phosphate  (cytosol)
   Genes: WGL_RS02735

39. anteisopentadecanoyl-phosphatidate cytidylyltransferase, EC 2.7.7.41
   CTP + 1,2-dianteisopentadecanoyl-sn-glycerol 3-phosphate ⇌ PPi + H+ + CDP-1,2-dianteisopentadecanoylglycerol  (cytosol)
   Genes: WGL_RS03435

40. anteisopentadecanoyl-CDPdiacylglycerol-serine O-phosphatidyltransferase, EC 2.7.8.8
   L-Serine + CDP-1,2-dianteisopentadecanoylglycerol → CMP + 2 H+ + Dianteisopentadecanoylphosphatidylserine  (cytosol)
   Genes: WGL_RS00780

41. anteisopentadecanoyl-phosphatidylserine decarboxylase, EC 4.1.1.65
   2 H+ + Dianteisopentadecanoylphosphatidylserine ⇌ CO2 + Dianteisopentadecanoylphosphatidylethanolamine  (cytosol)
   Genes: WGL_RS02375

42. anteisopentadecanoyl-CDPdiacylglycerol:sn-glycerol-3-phosphate 3-phosphatidyltransferase, EC 2.7.8.5
   Glycerol-3-phosphate + CDP-1,2-dianteisopentadecanoylglycerol ⇌ CMP + Dianteisopentadecanoylphosphatidylglycerophosphate  (cytosol)
   Genes: WGL_RS01765

43. anteisopentadecanoyl-Phosphatidylglycerophosphate phosphohydrolase, EC 3.1.3.27
   H2O + Dianteisopentadecanoylphosphatidylglycerophosphate → Phosphate + H+ + Dianteisopentadecanoylphosphatidylglycerol  (cytosol)
   Genes: WGL_RS02570

44. 12-methyl-tridecanoyl-ACP:[acyl-carrier-protein] transferase, EC 2.3.1.0
   CoA + 2 H+ + 12-methyl-tridecanoyl-ACP ⇌ fa1coa + ACP  (cytosol)
   Genes: WGL_RS00500

45. isotetradecanoyl-1-acylglycerol-3-phosphate O-acyltransferase, EC 2.3.1.51
   fa1coa + 1-isotetradecanoyl-sn-glycerol 3-phosphate → CoA + H+ + 1,2-diisotetradecanoyl-sn-glycerol 3-phosphate  (cytosol)
   Genes: WGL_RS02735

46. isotetradecanoyl-phosphatidate cytidylyltransferase, EC 2.7.7.41
   CTP + 1,2-diisotetradecanoyl-sn-glycerol 3-phosphate ⇌ PPi + H+ + CDP-1,2-diisotetradecanoylglycerol  (cytosol)
   Genes: WGL_RS03435

47. isotetradecanoyl-CDPdiacylglycerol-serine O-phosphatidyltransferase, EC 2.7.8.8
   L-Serine + CDP-1,2-diisotetradecanoylglycerol → CMP + 2 H+ + Diisotetradecanoylphosphatidylserine  (cytosol)
   Genes: WGL_RS00780

48. isotetradecanoyl-phosphatidylserine decarboxylase, EC 4.1.1.65
   2 H+ + Diisotetradecanoylphosphatidylserine ⇌ CO2 + Diisotetradecanoylphosphatidylethanolamine  (cytosol)
   Genes: WGL_RS02375

49. isotetradecanoyl-CDPdiacylglycerol:sn-glycerol-3-phosphate 3-phosphatidyltransferase, EC 2.7.8.5
   Glycerol-3-phosphate + CDP-1,2-diisotetradecanoylglycerol ⇌ CMP + Diisotetradecanoylphosphatidylglycerophosphate  (cytosol)
   Genes: WGL_RS01765

50. isotetradecanoyl-Phosphatidylglycerophosphate phosphohydrolase, EC 3.1.3.27
   H2O + Diisotetradecanoylphosphatidylglycerophosphate → Phosphate + H+ + Diisotetradecanoylphosphatidylglycerol  (cytosol)
   Genes: WGL_RS02570

51. isotetradecanoyl-glycerol-3-phosphate O-acyltransferase, EC 2.3.1.15
   Glycerol-3-phosphate + fa1coa → CoA + 1-isotetradecanoyl-sn-glycerol 3-phosphate  (cytosol)
   Genes: WGL_RS00745

52. 15-methyl-hexa-decanoyl-ACP:[acyl-carrier-protein] transferase, EC 2.3.1.0
   CoA + 2 H+ + 15-methyl-hexa-decanoyl-ACP ⇌ fa11coa + ACP  (cytosol)
   Genes: WGL_RS00500

53. isoheptadecanoyl-glycerol-3-phosphate O-acyltransferase, EC 2.3.1.15
   Glycerol-3-phosphate + fa11coa → CoA + 1-isoheptadecanoyl-sn-glycerol 3-phosphate  (cytosol)
   Genes: WGL_RS00745

54. isoheptadecanoyl-1-acylglycerol-3-phosphate O-acyltransferase, EC 2.3.1.51
   fa11coa + 1-isoheptadecanoyl-sn-glycerol 3-phosphate → CoA + H+ + 1,2-diisoheptadecanoyl-sn-glycerol 3-phosphate  (cytosol)
   Genes: WGL_RS02735

55. isoheptadecanoyl-phosphatidate cytidylyltransferase, EC 2.7.7.41
   CTP + 1,2-diisoheptadecanoyl-sn-glycerol 3-phosphate ⇌ PPi + H+ + CDP-1,2-diisoheptadecanoylglycerol  (cytosol)
   Genes: WGL_RS03435

56. isoheptadecanoyl-CDPdiacylglycerol-serine O-phosphatidyltransferase, EC 2.7.8.8
   L-Serine + CDP-1,2-diisoheptadecanoylglycerol → CMP + 2 H+ + Diisoheptadecanoylphosphatidylserine  (cytosol)
   Genes: WGL_RS00780

57. isoheptadecanoyl-phosphatidylserine decarboxylase, EC 4.1.1.65
   2 H+ + Diisoheptadecanoylphosphatidylserine ⇌ CO2 + Diisoheptadecanoylphosphatidylethanolamine  (cytosol)
   Genes: WGL_RS02375

58. isoheptadecanoyl-CDPdiacylglycerol:sn-glycerol-3-phosphate 3-phosphatidyltransferase, EC 2.7.8.5
   Glycerol-3-phosphate + CDP-1,2-diisoheptadecanoylglycerol ⇌ CMP + Diisoheptadecanoylphosphatidylglycerophosphate  (cytosol)
   Genes: WGL_RS01765

59. isoheptadecanoyl-Phosphatidylglycerophosphate phosphohydrolase, EC 3.1.3.27
   H2O + Diisoheptadecanoylphosphatidylglycerophosphate → Phosphate + H+ + Diisoheptadecanoylphosphatidylglycerol  (cytosol)
   Genes: WGL_RS02570

60. 14-methyl-pentadecanoyl-ACP:[acyl-carrier-protein] transferase, EC 2.3.1.0
   CoA + 2 H+ + 14-methyl-pentadecanoyl-ACP ⇌ fa6coa + ACP  (cytosol)
   Genes: WGL_RS00500

61. isohexadecanoyl-1-acylglycerol-3-phosphate O-acyltransferase, EC 2.3.1.51
   fa6coa + 1-isohexadecanoyl-sn-glycerol 3-phosphate → CoA + H+ + 1,2-diisohexadecanoyl-sn-glycerol 3-phosphate  (cytosol)
   Genes: WGL_RS02735

62. isohexadecanoyl-phosphatidate cytidylyltransferase, EC 2.7.7.41
   CTP + 1,2-diisohexadecanoyl-sn-glycerol 3-phosphate ⇌ PPi + H+ + CDP-1,2-diisohexadecanoylglycerol  (cytosol)
   Genes: WGL_RS03435

63. isohexadecanoyl-CDPdiacylglycerol-serine O-phosphatidyltransferase, EC 2.7.8.8
   L-Serine + CDP-1,2-diisohexadecanoylglycerol → CMP + 2 H+ + Diisohexadecanoylphosphatidylserine  (cytosol)
   Genes: WGL_RS00780

64. isohexadecanoyl-phosphatidylserine decarboxylase, EC 4.1.1.65
   2 H+ + Diisohexadecanoylphosphatidylserine ⇌ CO2 + Diisohexadecanoylphosphatidylethanolamine  (cytosol)
   Genes: WGL_RS02375

65. isohexadecanoyl-CDPdiacylglycerol:sn-glycerol-3-phosphate 3-phosphatidyltransferase, EC 2.7.8.5
   Glycerol-3-phosphate + CDP-1,2-diisohexadecanoylglycerol ⇌ CMP + Diisohexadecanoylphosphatidylglycerophosphate  (cytosol)
   Genes: WGL_RS01765

66. isohexadecanoyl-Phosphatidylglycerophosphate phosphohydrolase, EC 3.1.3.27
   H2O + Diisohexadecanoylphosphatidylglycerophosphate → Phosphate + H+ + Diisohexadecanoylphosphatidylglycerol  (cytosol)
   Genes: WGL_RS02570

67. isohexadecanoyl-glycerol-3-phosphate O-acyltransferase, EC 2.3.1.15
   Glycerol-3-phosphate + fa6coa → CoA + 1-isohexadecanoyl-sn-glycerol 3-phosphate  (cytosol)
   Genes: WGL_RS00745

68. 3-methylbutanoyl-CoA:[acyl-carrier-protein] transferase, EC 2.3.1.0
   Isovaleryl-CoA + ACP ⇌ CoA + H+ + isovaleryl-ACP  (cytosol)
   Genes: WGL_RS00500

69. 3-methylbutanoyl-ACP:malonyl-[acyl-carrier-protein] C-acyltransferase (decarboxylating), EC 2.3.1.0
   Malonyl-acyl-carrierprotein- + isovaleryl-ACP → CO2 + ACP + 5-methyl-3-oxo-hexanoyl-ACP  (cytosol)

70. 5-methyl-3-oxo-hexanoyl-ACP:NADP+ oxidoreductase, EC 1.1.1.0
   NADPH + H+ + 5-methyl-3-oxo-hexanoyl-ACP ⇌ NADP + 5-methyl-3-hydroxy-hexanoyl-ACP  (cytosol)
   Genes: WGL_RS00505

71. 5-methyl-3-hydroxy-hexanoyl-ACP hydro-lyase, EC 4.2.1.0
   5-methyl-3-hydroxy-hexanoyl-ACP → H2O + 5-methyl-trans-hex-2-enoyl-ACP  (cytosol)

72. 5-methyl-trans-hex-2-enoyl-ACP:NAD+ oxidoreductase (A-specific), EC 1.3.1.0
   NADH + H+ + 5-methyl-trans-hex-2-enoyl-ACP → NAD + 5-methyl-hexanoyl-ACP  (cytosol)
   Genes: WGL_RS02020

73. 5-methyl-hexanoyl-ACP:malonyl-[acyl-carrier-protein] C-acyltransferase (decarboxylating), EC 2.3.1.0
   Malonyl-acyl-carrierprotein- + 5-methyl-hexanoyl-ACP → CO2 + ACP + 7-methyl-3-oxo-octanoyl-ACP  (cytosol)

74. 7-methyl-3-oxo-octanoyl-ACP:NADP+ oxidoreductase, EC 1.1.1.0
   NADPH + H+ + 7-methyl-3-oxo-octanoyl-ACP ⇌ NADP + 7-methyl-3-hydroxy-octanoyl-ACP  (cytosol)
   Genes: WGL_RS00505

75. 7-methyl-3-hydroxy-octanoyl-ACP hydro-lyase, EC 4.2.1.0
   7-methyl-3-hydroxy-octanoyl-ACP → H2O + 7-methyl-trans-oct-2-enoyl-ACP  (cytosol)

76. 7-methyl-trans-oct-2-enoyl-ACP:NAD+ oxidoreductase (A-specific), EC 1.3.1.0
   NADH + H+ + 7-methyl-trans-oct-2-enoyl-ACP → NAD + 7-methyl-octanoyl-ACP  (cytosol)
   Genes: WGL_RS02020

77. 7-methyl-octanoyl-ACP:malonyl-[acyl-carrier-protein] C-acyltransferase (decarboxylating), EC 2.3.1.0
   Malonyl-acyl-carrierprotein- + 7-methyl-octanoyl-ACP → CO2 + ACP + 9-methyl-3-oxo-decanoyl-ACP  (cytosol)

78. 9-methyl-3-oxo-decanoyl-ACP:NADP+ oxidoreductase, EC 1.1.1.0
   NADPH + H+ + 9-methyl-3-oxo-decanoyl-ACP ⇌ NADP + 9-methyl-3-hydroxy-decanoyl-ACP  (cytosol)
   Genes: WGL_RS00505

79. 9-methyl-3-hydroxy-decanoyl-ACP hydro-lyase, EC 4.2.1.0
   9-methyl-3-hydroxy-decanoyl-ACP → H2O + 9-methyl-trans-dec-2-enoyl-ACP  (cytosol)

80. 9-methyl-trans-dec-2-enoyl-ACP:NAD+ oxidoreductase (A-specific), EC 1.3.1.0
   NADH + H+ + 9-methyl-trans-dec-2-enoyl-ACP → NAD + 9-methyl-decanoyl-ACP  (cytosol)
   Genes: WGL_RS02020

81. 9-methyl-decanoyl-ACP:malonyl-[acyl-carrier-protein] C-acyltransferase (decarboxylating), EC 2.3.1.0
   Malonyl-acyl-carrierprotein- + 9-methyl-decanoyl-ACP → CO2 + ACP + 11-methyl-3-oxo-dodecanoyl-ACP  (cytosol)

82. 11-methyl-3-oxo-dodecanoyl-ACP:NADP+ oxidoreductase, EC 1.1.1.0
   NADPH + H+ + 11-methyl-3-oxo-dodecanoyl-ACP ⇌ NADP + 11-methyl-3-hydroxy-dodecanoyl-ACP  (cytosol)
   Genes: WGL_RS00505

83. 11-methyl-3-hydroxy-dodecanoyl-ACP hydro-lyase, EC 4.2.1.0
   11-methyl-3-hydroxy-dodecanoyl-ACP → H2O + 11-methyl-trans-dodec-2-enoyl-ACP  (cytosol)

84. 11-methyl-trans-dodec-2-enoyl-ACP:NAD+ oxidoreductase (A-specific), EC 1.3.1.0
   NADH + H+ + 11-methyl-trans-dodec-2-enoyl-ACP → NAD + 11-methyl-dodecanoyl-ACP  (cytosol)
   Genes: WGL_RS02020

85. 11-methyl-dodecanoyl-ACP:malonyl-[acyl-carrier-protein] C-acyltransferase (decarboxylating), EC 2.3.1.0
   Malonyl-acyl-carrierprotein- + 11-methyl-dodecanoyl-ACP → CO2 + ACP + 13-methyl-3-oxo-tetra-decanoyl-ACP  (cytosol)

86. 13-methyl-3-oxo-tetra-decanoyl-ACP:NADP+ oxidoreductase, EC 1.1.1.0
   NADPH + H+ + 13-methyl-3-oxo-tetra-decanoyl-ACP ⇌ NADP + 13-methyl-3-hydroxy-tetra-decanoyl-ACP  (cytosol)
   Genes: WGL_RS00505

87. 13-methyl-3-hydroxy-tetra-decanoyl-ACP hydro-lyase, EC 4.2.1.0
   13-methyl-3-hydroxy-tetra-decanoyl-ACP → H2O + 13-methyl-trans-tetra-dec-2-enoyl-ACP  (cytosol)

88. 13-methyl-trans-tetra-dec-2-enoyl-ACP:NAD+ oxidoreductase (A-specific), EC 1.3.1.0
   NADH + H+ + 13-methyl-trans-tetra-dec-2-enoyl-ACP → NAD + 13-methyl-tetra-decanoyl-ACP  (cytosol)
   Genes: WGL_RS02020

89. 13-methyl-tetra-decanoyl-ACP:malonyl-[acyl-carrier-protein] C-acyltransferase (decarboxylating), EC 2.3.1.0
   Malonyl-acyl-carrierprotein- + 13-methyl-tetra-decanoyl-ACP → CO2 + ACP + 15-methyl-3-oxo-hexa-decanoyl-ACP  (cytosol)

90. 15-methyl-3-oxo-hexa-decanoyl-ACP:NADP+ oxidoreductase, EC 1.1.1.0
   NADPH + H+ + 15-methyl-3-oxo-hexa-decanoyl-ACP ⇌ NADP + 15-methyl-3-hydroxy-hexa-decanoyl-ACP  (cytosol)
   Genes: WGL_RS00505

91. 15-methyl-3-hydroxy-hexa-decanoyl-ACP hydro-lyase, EC 4.2.1.0
   15-methyl-3-hydroxy-hexa-decanoyl-ACP → H2O + 15-methyl-trans-hexa-dec-2-enoyl-ACP  (cytosol)

92. 15-methyl-trans-hexa-dec-2-enoyl-ACP:NAD+ oxidoreductase (A-specific), EC 1.3.1.0
   NADH + H+ + 15-methyl-trans-hexa-dec-2-enoyl-ACP → NAD + 15-methyl-hexa-decanoyl-ACP  (cytosol)
   Genes: WGL_RS02020

93. 4-methyl-3-oxo-hexanoyl-ACP:NADP+ oxidoreductase, EC 1.1.1.0
   NADPH + H+ + 4-methyl-3-oxo-hexanoyl-ACP ⇌ NADP + 4-methyl-3-hydroxy-hexanoyl-ACP  (cytosol)
   Genes: WGL_RS00505

94. 4-methyl-3-hydroxy-hexanoyl-ACP hydro-lyase, EC 4.2.1.0
   4-methyl-3-hydroxy-hexanoyl-ACP → H2O + 4-methyl-trans-hex-2-enoyl-ACP  (cytosol)

95. 4-methyl-trans-hex-2-enoyl-ACP:NAD+ oxidoreductase (A-specific), EC 1.3.1.0
   NADH + H+ + 4-methyl-trans-hex-2-enoyl-ACP → NAD + 4-methyl-hexanoyl-ACP  (cytosol)
   Genes: WGL_RS02020

96. 4-methyl-hexanoyl-ACP:malonyl-[acyl-carrier-protein] C-acyltransferase (decarboxylating), EC 2.3.1.0
   Malonyl-acyl-carrierprotein- + 4-methyl-hexanoyl-ACP → CO2 + ACP + 6-methyl-3-oxo-octanoyl-ACP  (cytosol)

97. 6-methyl-3-oxo-octanoyl-ACP:NADP+ oxidoreductase, EC 1.1.1.0
   NADPH + H+ + 6-methyl-3-oxo-octanoyl-ACP ⇌ NADP + 6-methyl-3-hydroxy-octanoyl-ACP  (cytosol)
   Genes: WGL_RS00505

98. 6-methyl-3-hydroxy-octanoyl-ACP hydro-lyase, EC 4.2.1.0
   6-methyl-3-hydroxy-octanoyl-ACP → H2O + 6-methyl-trans-oct-2-enoyl-ACP  (cytosol)

99. 6-methyl-trans-oct-2-enoyl-ACP:NAD+ oxidoreductase (A-specific), EC 1.3.1.0
   NADH + H+ + 6-methyl-trans-oct-2-enoyl-ACP → NAD + 6-methyl-octanoyl-ACP  (cytosol)
   Genes: WGL_RS02020

100. 6-methyl-octanoyl-ACP:malonyl-[acyl-carrier-protein] C-acyltransferase (decarboxylating), EC 2.3.1.0
   Malonyl-acyl-carrierprotein- + 6-methyl-octanoyl-ACP → CO2 + ACP + 8-methyl-3-oxo-decanoyl-ACP  (cytosol)

101. 8-methyl-3-oxo-decanoyl-ACP:NADP+ oxidoreductase, EC 1.1.1.0
   NADPH + H+ + 8-methyl-3-oxo-decanoyl-ACP ⇌ NADP + 8-methyl-3-hydroxy-decanoyl-ACP  (cytosol)
   Genes: WGL_RS00505

102. 8-methyl-3-hydroxy-decanoyl-ACP hydro-lyase, EC 4.2.1.0
   8-methyl-3-hydroxy-decanoyl-ACP → H2O + 8-methyl-trans-dec-2-enoyl-ACP  (cytosol)

103. 8-methyl-trans-dec-2-enoyl-ACP:NAD+ oxidoreductase (A-specific), EC 1.3.1.0
   NADH + H+ + 8-methyl-trans-dec-2-enoyl-ACP → NAD + 8-methyl-decanoyl-ACP  (cytosol)
   Genes: WGL_RS02020

104. 8-methyl-decanoyl-ACP:malonyl-[acyl-carrier-protein] C-acyltransferase (decarboxylating), EC 2.3.1.0
   Malonyl-acyl-carrierprotein- + 8-methyl-decanoyl-ACP → CO2 + ACP + 10-methyl-3-oxo-dodecanoyl-ACP  (cytosol)

105. 10-methyl-3-oxo-dodecanoyl-ACP:NADP+ oxidoreductase, EC 1.1.1.0
   NADPH + H+ + 10-methyl-3-oxo-dodecanoyl-ACP ⇌ NADP + 10-methyl-3-hydroxy-dodecanoyl-ACP  (cytosol)
   Genes: WGL_RS00505

106. 10-methyl-3-hydroxy-dodecanoyl-ACP hydro-lyase, EC 4.2.1.0
   10-methyl-3-hydroxy-dodecanoyl-ACP → H2O + 10-methyl-trans-dodec-2-enoyl-ACP  (cytosol)

107. 10-methyl-trans-dodec-2-enoyl-ACP:NAD+ oxidoreductase (A-specific), EC 1.3.1.0
   NADH + H+ + 10-methyl-trans-dodec-2-enoyl-ACP → NAD + 10-methyl-dodecanoyl-ACP  (cytosol)
   Genes: WGL_RS02020

108. 10-methyl-dodecanoyl-ACP:malonyl-[acyl-carrier-protein] C-acyltransferase (decarboxylating), EC 2.3.1.0
   Malonyl-acyl-carrierprotein- + 10-methyl-dodecanoyl-ACP → CO2 + ACP + 12-methyl-3-oxo-tetra-decanoyl-ACP  (cytosol)

109. 12-methyl-3-oxo-tetra-decanoyl-ACP:NADP+ oxidoreductase, EC 1.1.1.0
   NADPH + H+ + 12-methyl-3-oxo-tetra-decanoyl-ACP ⇌ NADP + 12-methyl-3-hydroxy-tetra-decanoyl-ACP  (cytosol)
   Genes: WGL_RS00505

110. 12-methyl-3-hydroxy-tetra-decanoyl-ACP hydro-lyase, EC 4.2.1.0
   12-methyl-3-hydroxy-tetra-decanoyl-ACP → H2O + 12-methyl-trans-tetra-dec-2-enoyl-ACP  (cytosol)

111. 12-methyl-trans-tetra-dec-2-enoyl-ACP:NAD+ oxidoreductase (A-specific), EC 1.3.1.0
   NADH + H+ + 12-methyl-trans-tetra-dec-2-enoyl-ACP → NAD + 12-methyl-tetra-decanoyl-ACP  (cytosol)
   Genes: WGL_RS02020

112. 12-methyl-tetra-decanoyl-ACP:malonyl-[acyl-carrier-protein] C-acyltransferase (decarboxylating), EC 2.3.1.0
   Malonyl-acyl-carrierprotein- + 12-methyl-tetra-decanoyl-ACP → CO2 + ACP + 14-methyl-3-oxo-hexa-decanoyl-ACP  (cytosol)

113. 14-methyl-3-oxo-hexa-decanoyl-ACP:NADP+ oxidoreductase, EC 1.1.1.0
   NADPH + H+ + 14-methyl-3-oxo-hexa-decanoyl-ACP ⇌ NADP + 14-methyl-3-hydroxy-hexa-decanoyl-ACP  (cytosol)
   Genes: WGL_RS00505

114. 14-methyl-3-hydroxy-hexa-decanoyl-ACP hydro-lyase, EC 4.2.1.0
   14-methyl-3-hydroxy-hexa-decanoyl-ACP → H2O + 14-methyl-trans-hexa-dec-2-enoyl-ACP  (cytosol)

115. 14-methyl-trans-hexa-dec-2-enoyl-ACP:NAD+ oxidoreductase (A-specific), EC 1.3.1.0
   NADH + H+ + 14-methyl-trans-hexa-dec-2-enoyl-ACP → NAD + 14-methyl-hexa-decanoyl-ACP  (cytosol)
   Genes: WGL_RS02020

116. DNA replication
   → DNA replication  (cytosol)
   Genes: WGL_RS02410 and WGL_RS02465 and WGL_RS02105 and WGL_RS02590 and WGL_RS01510 and WGL_RS02900 and WGL_RS00525 and WGL_RS02745 and WGL_RS00115 and WGL_RS00965 and WGL_RS00110

117. rxn12008, EC 2.5.1.-
   Isopentenyldiphosphate + all-trans-Heptaprenyl diphosphate → PPi + H+ + Farnesylfarnesylgeraniol  (cytosol)
   Genes: WGL_RS02635

118. aminopeptidase, EC 3.4.13.18
   H2O + gly-asp-L ⇌ Glycine + L-Aspartate  (cytosol)
   Genes: WGL_RS02180 or WGL_RS02535

119. Gly-Phe aminopeptidase, EC 3.4.11.2
   H2O + Gly-Phe ⇌ Glycine + L-Phenylalanine  (cytosol)
   Genes: WGL_RS02180 or WGL_RS02535

120. aminopeptidase, EC 3.4.13.18
   H2O + L-alanylglycine ⇌ Glycine + L-Alanine  (cytosol)
   Genes: WGL_RS02180 or WGL_RS02535

121. Gly-Try aminopeptidase, EC 3.4.11.2
   H2O + Gly-Tyr ⇌ Glycine + L-Tyrosine  (cytosol)
   Genes: WGL_RS02180 or WGL_RS02535

122. aminopeptidase, EC 3.4.13.18
   H2O + Gly-Gln ⇌ Glycine + L-Glutamine  (cytosol)
   Genes: WGL_RS02180 or WGL_RS02535

123. Gly-Cys aminopeptidase, EC 3.4.11.2
   H2O + Gly-Cys ⇌ Glycine + L-Cysteine  (cytosol)
   Genes: WGL_RS02180 or WGL_RS02535

124. methionyl aminopeptidase
   H2O + gly-glu-L ⇌ L-Glutamate + Glycine  (cytosol)
   Genes: WGL_RS02180 or WGL_RS02535

125. 10-Formyltetrahydrofolate:L-glutamate ligase (ADP-forming), EC 6.3.2.12, 6.3.2.17
   ATP + L-Glutamate + 10-Formyltetrahydrofolate → ADP + Phosphate + H+ + 10-Formyl-THF-L-glutamate  (cytosol)
   Genes: WGL_RS01730

126. methionyl aminopeptidase
   H2O + ala-L-glu-L ⇌ L-Glutamate + L-Alanine  (cytosol)
   Genes: WGL_RS02180 or WGL_RS02535

127. methionyl aminopeptidase
   H2O + ala-L-Thr-L ⇌ L-Alanine + L-Threonine  (cytosol)
   Genes: WGL_RS02180 or WGL_RS02535

128. aminopeptidase, EC 3.4.13.18
   H2O + Ala-Gln ⇌ L-Alanine + L-Glutamine  (cytosol)
   Genes: WGL_RS02180 or WGL_RS02535

129. aminopeptidase, EC 3.4.13.18
   H2O + ala-L-asp-L ⇌ L-Alanine + L-Aspartate  (cytosol)
   Genes: WGL_RS02180 or WGL_RS02535

130. aminopeptidase, EC 3.4.13.18
   H2O + Ala-His ⇌ L-Alanine + L-Histidine  (cytosol)
   Genes: WGL_RS02180 or WGL_RS02535

131. methionyl aminopeptidase
   H2O + H+ + met-L-ala-L ⇌ L-Alanine + L-Methionine  (cytosol)
   Genes: WGL_RS02180 or WGL_RS02535

132. aminopeptidase, EC 3.4.13.18
   H2O + Gly-Met ⇌ Glycine + L-Methionine  (cytosol)
   Genes: WGL_RS02180 or WGL_RS02535

133. Gly-Leu aminopeptidase, EC 3.4.11.2
   H2O + Gly-Leu ⇌ Glycine + L-Leucine  (cytosol)
   Genes: WGL_RS02180 or WGL_RS02535

134. methionyl aminopeptidase
   H2O + gly-asn-L ⇌ Glycine + L-Asparagine  (cytosol)
   Genes: WGL_RS02180 or WGL_RS02535

135. Threonine dehydrogenase
   NADH + Acetate + Glycine + 2 H+ → H2O + NAD + L-Threonine  (cytosol)

136. para-aminobenzoate synthetase component II
   L-Glutamine + Chorismate → Pyruvate + L-Glutamate + H+ + ABEE  (cytosol)

137. 2-Acetolactate pyruvate-lyase (carboxylating), EC 2.2.1.6
   Pyruvate + 2-Hydroxyethyl-ThPP → TPP + ALCTT  (cytosol)

138. 8-methyl-3-oxo-nonanoyl-ACP:NADP+ oxidoreductase, EC 1.1.1.0
   NADPH + H+ + 8-methyl-3-oxo-nonanoyl-ACP ⇌ NADP + 8-methyl-3-hydroxy-nonanoyl-ACP  (cytosol)
   Genes: WGL_RS00505

139. NAD kinase (dTTP), EC 2.7.1.23
   NAD + TTP ⇌ NADP + H+ + dTDP  (cytosol)
   Genes: WGL_RS00605

140. methionyl aminopeptidase
   H2O + gly-pro-L → Glycine + L-Proline  (cytosol)
   Genes: WGL_RS02180 or WGL_RS02535

141. 3-Hydroxyoctodecanoyl-ACP:NADP+ oxidoreductase, EC 1.1.1.0
   NADPH + H+ + 3-Oxooctodecanoyl-ACP ⇌ NADP + 3-Hydroxyoctodecanoyl-ACP  (cytosol)
   Genes: WGL_RS00505

142. NCAIR synthetase and NCAIR mutase
   ATP + H2CO3 + AIR → ADP + Phosphate + H+ + 5'-Phosphoribosyl-4-carboxy-5-aminoimidazole  (cytosol)
   Genes: WGL_RS01365 and WGL_RS01360

143. 14-methyl-trans-pentadec-2-enoyl-ACP:NAD+ oxidoreductase (A-specific), EC 1.3.1.0
   NADH + H+ + 14-methyl-trans-pentadec-2-enoyl-ACP → NAD + 14-methyl-pentadecanoyl-ACP  (cytosol)
   Genes: WGL_RS02020

144. 4-methyl-3-oxo-pentanoyl-ACP:NADP+ oxidoreductase, EC 1.1.1.0
   NADPH + H+ + 4-methyl-3-oxo-pentanoyl-ACP ⇌ NADP + 4-methyl-3-hydroxy-pentanoyl-ACP  (cytosol)
   Genes: WGL_RS00505

145. 10-methyl-3-oxo-undecanoyl-ACP:NADP+ oxidoreductase, EC 1.1.1.0
   NADPH + H+ + 10-methyl-3-oxo-undecanoyl-ACP ⇌ NADP + 10-methyl-3-hydroxy-undecanoyl-ACP  (cytosol)
   Genes: WGL_RS00505

146. 4-amino-5-hydroxymethyl-2-methylpyrimidine synthetase
   H2O + AIR ⇌ 0.5 O2 + Phosphate + H+ + Glycolaldehyde + Toxopyrimidine  (cytosol)
   Genes: WGL_RS02790

147. Acetyl-CoA:carbon-dioxide ligase (ADP-forming), EC 6.4.1.2
   Acetyl-CoA + Carboxybiotin-carboxyl-carrier protein → Malonyl-CoA + Holo-[carboxylase]  (cytosol)
   Genes: WGL_RS02100 and WGL_RS01725

148. 10-methyl-trans-undec-2-enoyl-ACP:NAD+ oxidoreductase (A-specific), EC 1.3.1.0
   NADH + H+ + 10-methyl-trans-undec-2-enoyl-ACP → NAD + 10-methyl-undecanoyl-ACP  (cytosol)
   Genes: WGL_RS02020

149. 6-methyl-trans-hept-2-enoyl-ACP:NAD+ oxidoreductase (A-specific), EC 1.3.1.0
   NADH + H+ + 6-methyl-trans-hept-2-enoyl-ACP → NAD + 6-methyl-heptanoyl-ACP  (cytosol)
   Genes: WGL_RS02020

150. guanylate kinase (GMP:dATP)
   H+ + dATP + GMP ⇌ GDP + dADP  (cytosol)
   Genes: WGL_RS02255

151. RNA transcription
   → RNA transcription  (cytosol)
   Genes: WGL_RS01320 and WGL_RS01245 and WGL_RS02890 and WGL_RS01090 and WGL_RS02885 and WGL_RS02585 and WGL_RS03125 and WGL_RS00100

152. aminopeptidase, EC 3.4.13.18
   H2O + Ala-Leu → L-Alanine + L-Leucine  (cytosol)
   Genes: WGL_RS02180 or WGL_RS02535

153. 2-octaprenyl-6-methoxyphenol hydroxylase
   O2 + 2-Octaprenyl-6-methoxyphenol → H2O + 2-Octaprenyl-6-methoxy-1,4-benzoquinone  (cytosol)
   Genes: WGL_RS02390

154. Protein biosynthesis
   → Protein biosynthesis  (cytosol)
   Genes: WGL_RS00620 and WGL_RS01895 and WGL_RS00170 and WGL_RS00460 and WGL_RS00450 and WGL_RS03095 and WGL_RS01225 and WGL_RS01445 and WGL_RS01460 and WGL_RS00495 and WGL_RS03270 and WGL_RS03065 and WGL_RS00810 and WGL_RS01350 and WGL_RS03015 and WGL_RS03070 and WGL_RS03040 and WGL_RS03030 and WGL_RS02175 and WGL_RS03035 and WGL_RS03190 and WGL_RS02880 and WGL_RS03025 and WGL_RS03005 and WGL_RS03155 and WGL_RS01395 and WGL_RS03045 and WGL_RS02625 and WGL_RS03120 and WGL_RS03010 and WGL_RS00805 and WGL_RS03020 and WGL_RS01550 and WGL_RS02220 and WGL_RS00470 and WGL_RS03080 and WGL_RS00175 and WGL_RS02690 and WGL_RS01450 and WGL_RS01300 and WGL_RS02870 and WGL_RS03055 and WGL_RS02875 and WGL_RS01380 and WGL_RS02445 and WGL_RS03110 and WGL_RS01625 and WGL_RS00475 and WGL_RS03090 and WGL_RS03000 and WGL_RS02245 and WGL_RS03060 and WGL_RS02540 and WGL_RS03100 and WGL_RS02595 and WGL_RS03115 and WGL_RS02970 and WGL_RS03085 and WGL_RS00725 and WGL_RS01455 and WGL_RS03050 and WGL_RS00105 and WGL_RS00750 and WGL_RS00955 and WGL_RS02240 and WGL_RS02630 and WGL_RS03265 and WGL_RS01635 and WGL_RS02720 and WGL_RS00465 and WGL_RS03075 and WGL_RS03130

155. 14-methyl-3-oxo-pentadecanoyl-ACP:NADP+ oxidoreductase, EC 1.1.1.0
   NADPH + H+ + 14-methyl-3-oxo-pentadecanoyl-ACP ⇌ NADP + 14-methyl-3-hydroxy-pentadecanoyl-ACP  (cytosol)
   Genes: WGL_RS00505

156. rxn04132
   H2O + 5-Hydroxyisourate → CO2 + H+ + (R)-Allantoin  (cytosol)

157. 4-methyl-trans-pent-2-enoyl-ACP:NAD+ oxidoreductase (A-specific), EC 1.3.1.0
   NADH + H+ + 4-methyl-trans-pent-2-enoyl-ACP → NAD + 4-methyl-pentanoyl-ACP  (cytosol)
   Genes: WGL_RS02020

158. 12-methyl-trans-tridec-2-enoyl-ACP:NAD+ oxidoreductase (A-specific), EC 1.3.1.0
   NADH + H+ + 12-methyl-trans-tridec-2-enoyl-ACP → NAD + 12-methyl-tridecanoyl-ACP  (cytosol)
   Genes: WGL_RS02020

159. glycerol-3-phosphate: acyl-coa acyltransferase (16:0), EC 2.3.1.15
   H+ + Glycerol-3-phosphate + Palmitoyl-CoA → CoA + 1-hexadecanoyl-sn-glycerol 3-phosphate  (cytosol)
   Genes: WGL_RS00745

160. palmitoyl-1-acylglycerol-3-phosphate O-acyltransferase, EC 2.3.1.51
   Palmitoyl-CoA + 1-hexadecanoyl-sn-glycerol 3-phosphate → CoA + 1,2-dihexadecanoyl-sn-glycerol 3-phosphate  (cytosol)
   Genes: WGL_RS02735

161. D-glucose-6-phosphate aldose-ketose-isomerase, EC 5.3.1.9
   D-glucose-6-phosphate ⇌ D-fructose-6-phosphate  (cytosol)
   Genes: WGL_RS03300

162. diphosphate:D-fructose-6-phosphate 1-phosphotransferase, EC 2.7.1.90
   PPi + D-fructose-6-phosphate → Phosphate + H+ + D-fructose-1,6-bisphosphate  (cytosol)

163. Dihydrolipoamide:NAD+ oxidoreductase, EC 1.8.1.4
   NAD + Dihydrolipoamide ⇌ NADH + H+ + Lipoamide  (cytosol)
   Genes: WGL_RS01795

164. 6-methyl-3-oxo-heptanoyl-ACP:NADP+ oxidoreductase, EC 1.1.1.0
   NADPH + H+ + 6-methyl-3-oxo-heptanoyl-ACP ⇌ NADP + 6-methyl-3-hydroxy-heptanoyl-ACP  (cytosol)
   Genes: WGL_RS00505

165. 8-methyl-trans-non-2-enoyl-ACP:NAD+ oxidoreductase (A-specific), EC 1.3.1.0
   NADH + H+ + 8-methyl-trans-non-2-enoyl-ACP → NAD + 8-methyl-nonanoyl-ACP  (cytosol)
   Genes: WGL_RS02020

166. rxn04133
   H2O + 5-Hydroxyisourate → CO2 + H+ + Allantoin  (cytosol)

167. trans-Octodec-2-enoyl-ACP:NAD+ oxidoreductase (A-specific), EC 1.3.1.0
   NADH + H+ + trans-Octodec-2-enoyl-ACP → NAD + Octodecanoyl-ACP  (cytosol)
   Genes: WGL_RS02020

168. 12-methyl-3-oxo-tridecanoyl-ACP:NADP+ oxidoreductase, EC 1.1.1.0
   NADPH + H+ + 12-methyl-3-oxo-tridecanoyl-ACP ⇌ NADP + 12-methyl-3-hydroxy-tridecanoyl-ACP  (cytosol)
   Genes: WGL_RS00505

169. Adenosine 3',5'-bisphosphate 3'-phosphohydrolase, EC 3.1.3.7
   H2O + Adenosine 3-5-bisphosphate → Phosphate + AMP  (cytosol)

170. menaquinone biosynthesis protein-related, EC 2.5.1.64, 4.1.1.71, 4.1.3.-
   2-Oxoglutarate + H+ + Isochorismate → CO2 + Pyruvate + SHCHC  (cytosol)

171. (S)-2-Aceto-2-hydroxybutanoate pyruvate-lyase (carboxylating), EC 2.2.1.6
   2-Oxobutyrate + 2-Hydroxyethyl-ThPP → TPP + 2-Aceto-2-hydroxybutanoate  (cytosol)

172. L-Arginine,NADPH:oxygen oxidoreductase (nitric-oxide-forming), EC 1.14.13.39
   2 H2O + NADP + H+ + 2 Citrulline + 2 NO → NADPH + 3 O2 + 2 L-Arginine  (cytosol)

173. (S)-2-methylbutanoyl-CoA:oxygen 2,3-oxidoreductase, EC 1.3.99.2
   2 H2O + 2 Tiglyl-CoA → O2 + 2 2-Methylbutyryl-CoA  (cytosol)

174. acetyl-phosphate ammonia:thioredoxin disulfide oxidoreductase(glycine-forming), EC 1.21.4.2
   H2O + NH3 + Acetylphosphate + trdox → Phosphate + Glycine + H+ + trdrd  (cytosol)

175. 4-hydroxy-benzyl-alcohol dehydrogenase
   NAD + 4-Hydroxy-benzylalcohol → NADH + H+ + p-Hydroxybenzaldehyde  (cytosol)

176. S-Adenosyl-L-methionine hydrolase, EC 3.3.1.2
   H+ + 5-Methylthioadenosine + L-Homoserine → H2O + S-Adenosyl-L-methionine  (cytosol)

177. Spermidine synthase
   S-Adenosyl-L-methionine + Putrescine → CO2 + 5-Methylthioadenosine + Spermidine  (cytosol)

178. 5,10-Methylenetetrahydrofolate:tRNA-UpsiC (uracil-5-)-methyltransferase, EC 2.1.1.74
   5-10-Methylenetetrahydrofolate + FADH2 + tRNA UpsiC → FAD + H+ + Tetrahydrofolate + tRNA TpsiC  (cytosol)

179. S-Adenosyl-L-methionine:tRNA (uracil-5-)-methyltransferase, EC 2.1.1.35
   S-Adenosyl-homocysteine + H+ + tRNA TpsiC → S-Adenosyl-L-methionine + tRNA UpsiC  (cytosol)